Psychrobacter_sp_S18_bc14_testmultiplegenomes (TheMEMOLab/SalmonMicrobialGenomeAtlas_SMGA): Lipopolysaccharide biosynthesis
Organism: an organism or community that the file does not name
18 reactions and 14 genes.
The model file names no subsystems; reactions are grouped by the subsystem or pathway that their identifiers have in BiGG, VMH, KEGG or MetaCyc, so a group may be only a fragment of its pathway.

reaction | equation | compartment | EC | gene rule | PMID
phosphoenolpyruvate D arabinose 5 phosphate C 1 carboxyvinyltransferase phosphate hydrolysing 2 carboxy 2 oxoethyl forming | H2O + Phosphoenolpyruvate + D-Arabinose 5-phosphate => Phosphate + 3-Deoxy-D-manno-octulosonate 8-phosphate | cytosol | 2.5.1.55, 4.1.2.16 | Psychrobacter_sp._S18_bc14__testmultiplegenomes.RAST.CDS.1474 | -
3 Deoxy D manno octulosonate 8 phosphate 8 phosphohydrolase | H2O + 3-Deoxy-D-manno-octulosonate 8-phosphate => Phosphate + 3-Deoxy-D-manno-2-octulosonate | cytosol | 3.1.3.45 | Psychrobacter_sp._S18_bc14__testmultiplegenomes.RAST.CDS.409 | -
CTP 3 deoxy D manno octulosonate cytidylyltransferase | CTP + 3-Deoxy-D-manno-2-octulosonate => H+ + Diphosphate + CMP-3-deoxy-D-manno-octulosonate | cytosol | 2.7.7.38 | Psychrobacter_sp._S18_bc14__testmultiplegenomes.RAST.CDS.976 | -
CMP 3 deoxy D manno oct 2 ulosonate lipid IVA 3 deoxy D manno oct 2 ulosonate transferase | CMP-3-deoxy-D-manno-octulosonate + 2,3,2'3'-Tetrakis(beta-hydroxymyristoyl)-D-glucosaminyl-1,6-beta-D-glucosamine 1,4'-bisphosphate <=> H+ + CMP + KDO-lipid IV(A) | cytosol | 2.4.99.12 | Psychrobacter_sp._S18_bc14__testmultiplegenomes.RAST.CDS.1360 or Psychrobacter_sp._S18_bc14__testmultiplegenomes.RAST.CDS.1361 | -
CMP 3 deoxy D manno oct 2 ulosonate KDO lipid IVA 3 deoxy D manno oct 2 ulosonate transferase | CMP-3-deoxy-D-manno-octulosonate + KDO-lipid IV(A) <=> H+ + CMP + KDO(2)-lipid IV(A) | cytosol | 2.4.99.13 | Psychrobacter_sp._S18_bc14__testmultiplegenomes.RAST.CDS.1360 or Psychrobacter_sp._S18_bc14__testmultiplegenomes.RAST.CDS.1361 | -
R05146 | KDO(2)-lipid IV(A) + Dodecanoyl-ACP (n-C12:0ACP) => ACP + KDO(2)-lipid IV(A) with laurate | cytosol | 2.3.1.-, 2.3.1.241 | Psychrobacter_sp._S18_bc14__testmultiplegenomes.RAST.CDS.3459 or Psychrobacter_sp._S18_bc14__testmultiplegenomes.RAST.CDS.780 | -
R05075 | Myristoyl-ACP (n-C14:0ACP) + KDO(2)-lipid IV(A) with laurate => ACP + KDO(2)-lipid (A) | cytosol | 2.3.1.- | unknown gene | -
D glycero beta D manno heptose 7 phosphate aldose ketose isomerase | Sedoheptulose 7-phosphate => D-Glycero-D-manno-heptose 7-phosphate | cytosol | 5.3.1.28 | unknown gene | -
ATP D glycero beta D manno heptose 7 phosphate 1 phosphotransferase | ATP + D-Glycero-D-manno-heptose 7-phosphate => H+ + ADP + D-Glycero-D-manno-heptose 1,7-bisphosphate | cytosol | 2.7.1.167 | unknown gene | -
D glycero beta D manno heptose 1 7 bisphosphate 7 phosphohydrolase | H2O + D-Glycero-D-manno-heptose 1,7-bisphosphate => Phosphate + D-Glycero-D-manno-heptose 1-phosphate | cytosol | 3.1.3.82 | unknown gene | -
ATP D glycero beta D manno heptose 1 phosphate adenylyltransferase | ATP + D-Glycero-D-manno-heptose 1-phosphate => Diphosphate + ADP-D-glycero-D-manno-heptose | cytosol | 2.7.7.70 | unknown gene | -
ADP D glycero D manno heptose 6 epimerase | ADP-D-glycero-D-manno-heptose => ADP-L-glycero-D-manno-heptose | cytosol | 5.1.3.20 | unknown gene | -
3 Hydroxytetradecanoly acyl carrier protein UDP N acetyl glucosamine 3 O 3 hydroxytetradecanoyltransferase | H+ + UDP-N-acetyl-D-glucosamine + (R)-3-Hydroxytetradecanoyl-[acyl-carrier protein] => UDP-3-O-(3-hydroxytetradecanoyl)-N-acetylglucosamine + ACP | cytosol | 2.3.1.129 | Psychrobacter_sp._S18_bc14__testmultiplegenomes.RAST.CDS.1322 or Psychrobacter_sp._S18_bc14__testmultiplegenomes.RAST.CDS.3158 | -
UDP 3 O 3R 3 hydroxymyristoyl N acetylglucosamine amidohydrolase | H2O + UDP-3-O-(3-hydroxytetradecanoyl)-N-acetylglucosamine <=> Acetate + UDP-3-O-(3-hydroxytetradecanoyl)-D-glucosamine | cytosol | 3.5.1.108 | Psychrobacter_sp._S18_bc14__testmultiplegenomes.RAST.CDS.1694 | -
3R 3 hydroxymyristoyl acyl carrier protein UDP 3 O 3R 3 hydroxymyristoyl alpha D glucosamine N acetyltransferase | UDP-3-O-(3-hydroxytetradecanoyl)-D-glucosamine + (R)-3-Hydroxytetradecanoyl-[acyl-carrier protein] => UDP-2,3-bis(3-hydroxytetradecanoyl)glucosamine + ACP | cytosol | 2.3.1.191 | Psychrobacter_sp._S18_bc14__testmultiplegenomes.RAST.CDS.1324 | -
UDP 2 3 bis3R 3 hydroxymyristoyl alpha D glucosamine 2 3 bis3R 3 hydroxymyristoyl beta D glucosaminyl 1 phosphate phosphohydrolase | H2O + UDP-2,3-bis(3-hydroxytetradecanoyl)glucosamine => 2 H+ + UMP + 2,3-Bis(3-hydroxytetradecanoyl)-beta-D-glucosaminyl 1-phosphate | cytosol | 3.6.1.54 | Psychrobacter_sp._S18_bc14__testmultiplegenomes.RAST.CDS.3479 | -
UDP 2 3 bis3 hydroxytetradecanoylglucosamine 2 3 bis 3 hydroxytetradecanoyl alpha D glucosaminyl 1 phosphate 2 3 bis3 hydroxytetradecanoyl glucosaminyltransferase | UDP-2,3-bis(3-hydroxytetradecanoyl)glucosamine + 2,3-Bis(3-hydroxytetradecanoyl)-beta-D-glucosaminyl 1-phosphate <=> UDP + Lipid A Disaccharide | cytosol | 2.4.1.182 | Psychrobacter_sp._S18_bc14__testmultiplegenomes.RAST.CDS.388 | -
ATP 2 3 2 3 tetrakis3 hydroxytetradecanoyl D glucosaminyl beta D 1 6 glucosaminyl alpha phosphate 4 O phosphotransferase | ATP + Lipid A Disaccharide => H+ + ADP + 2,3,2'3'-Tetrakis(beta-hydroxymyristoyl)-D-glucosaminyl-1,6-beta-D-glucosamine 1,4'-bisphosphate | cytosol | 2.7.1.130 | Psychrobacter_sp._S18_bc14__testmultiplegenomes.RAST.CDS.977 | -